One subsystem of AGORA2 Escherichia coli KTE127, a genome-scale metabolic model of Escherichia coli KTE127, version 2.01: 11 reactions and 10 genes.

- Water + 1-phosphatidyl-1D-myo-inositol 3,4-bisphosphate(5-) => 1-phosphatidyl-1D-myo-inositol 3-phosphate(3-) + hydrogenphosphate in the cytosol. 1-Phosphatidyl-1D-Myo-Inositol-3, 4-Bisphosphate 4-Phosphohydrolase (EC 3.1.3.66), encoded by A1YE_RS21605.
- ATP + 1D-myo-inositol 1,4,5-trisphosphate(6-) => ADP + proton + 1D-myo-inositol 1,3,4,5-tetrakisphosphate(8-) in the cytosol. Inositol-1, 4, 5-Trisphosphate 3-Kinase, encoded by A1YE_RS15650 or WP_000570555.1.
- Water + 1D-myo-inositol 1,3,4,5-tetrakisphosphate(8-) => 1D-myo-inositol 1,3,4-trisphosphate(6-) + hydrogenphosphate in the cytosol. Inositol-1, 3, 4, 5-Trisphosphate 5-Phosphatase, encoded by WP_000589436.1.
- Water + 1D-myo-inositol 1,4,5-trisphosphate(6-) => (1R,2R,3R,4R,5R,6S)-2,3,5,6-tetrahydroxy-4-(phosphonatooxy)cyclohexyl phosphate + hydrogenphosphate in the cytosol. Inositol-1, 4, 5-Trisphosphate 5-Phosphatase, encoded by WP_000589436.1.
- Water + 1D-myo-inositol 1-phosphate(2-) => myo-inositol + hydrogenphosphate in the cytosol. Myo-Inositol 1-Phosphatase (EC 3.1.3.25), encoded by A1YE_RS06810.
- Water + 1D-myo-Inositol 3,4-bisphosphate => 1D-myo-inositol 3-phosphate(2-) + hydrogenphosphate in the cytosol. Inositol-3, 4-Bisphosphate 4-Phosphatase (EC 3.1.3.66), encoded by A1YE_RS21605.
- Water + 1D-myo-inositol 3-phosphate(2-) => myo-inositol + hydrogenphosphate in the cytosol. Myo-Inositol 3-Phosphatase (EC 3.1.3.25), encoded by A1YE_RS06810.
- Water + 1D-myo-inositol 4-phosphate(2-) => myo-inositol + hydrogenphosphate in the cytosol. Myo-Inositol 4-Phosphatase (EC 3.1.3.25), encoded by A1YE_RS06810.
- Water + myo-inositol hexakisphosphate(12-) <=> myo-inositol 1,3,4,5,6-pentakisphosphate(10-) + hydrogenphosphate in the cytosol. myo-Inositol-hexakisphosphate 6-phosphohydrolase, encoded by WP_001132956.1 or A1YE_RS20605.
- Water + 1-phosphatidyl-1D-myo-inositol 3,4,5-trisphosphate(7-) <=> phosphatidylinositol 4,5-bisphosphate + hydrogenphosphate in the cytosol. Phosphatidylinositol-3,4,5-trisphosphate 3-phosphohydrolase, encoded by WP_000491522.1.
- ATP + 1-phosphatidyl-1D-myo-inositol 4-phosphate(3-) <=> ADP + proton + phosphatidylinositol 4,5-bisphosphate in the cytosol. ATP:1-phosphatidyl-1D-myo-inositol-4-phosphate 5-phosphotransferase, encoded by WP_000193393.1 or WP_000818618.1.

Genes: A1YE_RS21605, WP_000589436.1, A1YE_RS15650, WP_000570555.1, A1YE_RS06810, WP_001132956.1, A1YE_RS20605, WP_000491522.1, WP_000193393.1, WP_000818618.1

Subsystem: Inositol phosphate metabolism